One subsystem of miBC2022_Pumilibacter_muris_CLA_AA_M08-draft (thh32/MiMiC2), a genome-scale metabolic model of an organism or community that the file does not name: 25 reactions and 1 gene.

reaction | equation | compartment | EC | gene rule | PMID
2,5-dioxopentanoate:NADP+ 5-oxidoreductase | H2O + NADP + 2,5-Dioxopentanoate ⇌ 2 H+ + 2-Oxoglutarate + NADPH | cytosol | 1.2.1.3, 1.1.1.70 | NODE_4_length_220726_cov_371.739609_109329_111899 | -
Acetaldehyde:NAD+ oxidoreductase | H2O + NAD + Acetaldehyde → 2 H+ + NADH + Acetate | cytosol | 1.2.1.3, 1.1.1.70 | NODE_4_length_220726_cov_371.739609_109329_111899 | -
3-aminopropanal:NAD+ oxidoreductase | 2 H+ + NADH + beta-Alanine ⇌ H2O + NAD + 3-Aminopropanal | cytosol | 1.2.1.3, 1.1.1.70 | NODE_4_length_220726_cov_371.739609_109329_111899 | -
D-Glyceraldehyde:NAD+ oxidoreductase | H2O + NAD + D-Glyceraldehyde → 2 H+ + NADH + Glycerate | cytosol | 1.2.1.3, 1.1.1.70 | NODE_4_length_220726_cov_371.739609_109329_111899 | -
4-Aminobutyraldehyde:NAD+ oxidoreductase | H2O + NADP + 4-Aminobutanal → 2 H+ + NADPH + GABA | cytosol | 1.2.1.3, 1.1.1.70 | NODE_4_length_220726_cov_371.739609_109329_111899 | -
4-aminobutanal:NAD+ 1-oxidoreductase | H2O + NAD + 4-Aminobutanal → 2 H+ + NADH + GABA | cytosol | 1.2.1.3, 1.1.1.70 | NODE_4_length_220726_cov_371.739609_109329_111899 | -
Indole-3-acetaldehyde:NAD+ oxidoreductase | H2O + NAD + Indoleacetaldehyde ⇌ 2 H+ + NADH + Indoleacetate | cytosol | 1.2.1.3, 1.1.1.70 | NODE_4_length_220726_cov_371.739609_109329_111899 | -
2-Propyn-1-al:NAD+ oxidoreductase | H2O + NAD + 2-Propyn-1-al ⇌ 2 H+ + NADH + Propynoate | cytosol | 1.2.1.3, 1.1.1.70 | NODE_4_length_220726_cov_371.739609_109329_111899 | -
D-Glucuronolactone:NAD+ oxidoreductase | 2 H2O + NAD + Glucurone → 3 H+ + NADH + D-Glucarate | cytosol | 1.2.1.3, 1.1.1.70 | NODE_4_length_220726_cov_371.739609_109329_111899 | -
4-Trimethylammoniobutanal:NAD+ 1-oxidoreductase | H2O + NAD + 4-Trimethylammoniobutanal ⇌ 2 H+ + NADH + gamma-butyrobetaine | cytosol | 1.2.1.3, 1.1.1.70 | NODE_4_length_220726_cov_371.739609_109329_111899 | -
3,4-Dihydroxyphenylacetaldehyde:NAD+ oxidoreductase | H2O + NAD + Protocatechuatealdehyde ⇌ 2 H+ + NADH + Homoprotocatechuate | cytosol | 1.2.1.3, 1.1.1.70 | NODE_4_length_220726_cov_371.739609_109329_111899 | -
(S)-Methylmalonate semialdehyde:NAD+ oxidoreductase | H2O + NAD + 3-Oxo-2-methylpropanoate ⇌ 2 H+ + NADH + Methylmalonate | cytosol | 1.2.1.3, 1.1.1.70 | NODE_4_length_220726_cov_371.739609_109329_111899 | -
Imidazole acetaldehyde:NAD+ oxidoreductase | H2O + NAD + Imidazole acetaldehyde ⇌ 2 H+ + NADH + 4-Imidazoleacetate | cytosol | 1.2.1.3, 1.1.1.70 | NODE_4_length_220726_cov_371.739609_109329_111899 | -
3alpha,7alpha-Dihydroxy-5beta-cholestan-26-al:NAD+ oxidoreductase | H2O + NAD + 3alpha,7alpha-Dihydroxy-5beta-cholestan-26-al ⇌ 2 H+ + NADH + 3alpha,7alpha-Dihydroxy-5beta-cholestanate | cytosol | 1.2.1.3, 1.1.1.70 | NODE_4_length_220726_cov_371.739609_109329_111899 | -
3,4-Dihydroxymandelaldehyde:NAD+ oxidoreductase | H2O + NAD + 3,4-Dihydroxymandelaldehyde ⇌ 2 H+ + NADH + Dihydroxymandelic acid | cytosol | 1.2.1.3, 1.1.1.70 | NODE_4_length_220726_cov_371.739609_109329_111899 | -
3-Methoxy-4-hydroxyphenylglycolaldehyde:NAD+ oxidoreductase | H2O + NAD + 3-Methoxy-4-hydroxyphenylglycolaldehyde ⇌ 2 H+ + NADH + Vanillylmandelic acid | cytosol | 1.2.1.3, 1.1.1.70 | NODE_4_length_220726_cov_371.739609_109329_111899 | -
5-Hydroxyindoleacetaldehyde:NAD+ oxidoreductase | H2O + NAD + 5-Hydroxyindoleacetaldehyde ⇌ 2 H+ + NADH + 5-Hydroxyindoleacetate | cytosol | 1.2.1.3, 1.1.1.70 | NODE_4_length_220726_cov_371.739609_109329_111899 | -
N4-Acetylaminobutanal:NAD+ oxidoreductase | H2O + NAD + N4-Acetylaminobutanal ⇌ 2 H+ + NADH + 4-Acetamidobutanoate | cytosol | 1.2.1.3, 1.1.1.70 | NODE_4_length_220726_cov_371.739609_109329_111899 | -
Chloroacetaldehyde:NAD+ oxidoreductase | H2O + NAD + 2-Chloroethanal ⇌ 2 H+ + NADH + Chloroacetic acid | cytosol | 1.2.1.3, 1.1.1.70 | NODE_4_length_220726_cov_371.739609_109329_111899 | -
Aldehyde:NAD+ oxidoreductase | H2O + NAD + Perillaldehyde ⇌ 2 H+ + NADH + Perillic acid | cytosol | 1.2.1.3, 1.1.1.70 | NODE_4_length_220726_cov_371.739609_109329_111899 | -
1-octanal dehydrogenase (NAD+) | H2O + NAD + octanal ⇌ 2 H+ + NADH + octanoate | cytosol | 1.2.1.3, 1.1.1.70 | NODE_4_length_220726_cov_371.739609_109329_111899 | -
fatty aldehyde dehydrogenase | H2O + NAD + 1-Octanal ⇌ 2 H+ + NADH + octanoate | cytosol | 1.2.1.3, 1.1.1.70 | NODE_4_length_220726_cov_371.739609_109329_111899 | -
aldehyde dehydrogenase, putative / antiquitin, putative | H2O + NADP + Acetaldehyde → 2 H+ + NADPH + Acetate | cytosol | 1.2.1.3, 1.1.1.70 | NODE_4_length_220726_cov_371.739609_109329_111899 | -
3-Butyn-1-al:NAD+ oxidoreductase | H2O + NAD + 3-Butyn-1-al ⇌ 2 H+ + NADH + 3-Butynoate | cytosol | 1.2.1.3, 1.1.1.70 | NODE_4_length_220726_cov_371.739609_109329_111899 | -
ALDEHYDE DEHYDROGENASE | H2O + NAD + 2-Oxopropanal → Pyruvate + 2 H+ + NADH | cytosol | 1.2.1.3, 1.1.1.70 | NODE_4_length_220726_cov_371.739609_109329_111899 | -

Subsystem: ceramide degradation by alpha-oxidation